KBase model GCF_000022325.1: Histidine metabolism
Organism: Caldicellulosiruptor bescii DSM 6725
10 reactions and 10 genes.
The model file names no subsystems; reactions are grouped by the subsystem or pathway that their identifiers have in BiGG, VMH, KEGG or MetaCyc, so a group may be only a fragment of its pathway.

- 2-Oxoglutarate + L-histidinol-phosphate <=> L-Glutamate + imidazole acetol-phosphate in the cytosol. 5-Amino-2-oxopentanoate:2-oxoglutarate aminotransferase (EC 2.6.1.9), encoded by hisC [ATHE_RS07365].
- ATP + PRPP => PPi + H+ + Phosphoribosyl-ATP in the cytosol. 1-(5-phospho-D-ribosyl)-ATP:diphosphate phospho-alpha-D-ribosyl-transferase (EC 2.4.2.17), encoded by hisG [ATHE_RS07375] or ATHE_RS07380.
- H2O + Phosphoribosyl-ATP => PPi + 2 H+ + Phosphoribosyl-AMP in the cytosol. Phosphoribosyl-ATP pyrophosphohydrolase (EC 3.6.1.31), encoded by hisIE [ATHE_RS07340].
- H2O + Phosphoribosyl-AMP <=> phosphoribosylformiminoaicar-phosphate in the cytosol. 1-(5-phospho-D-ribosyl)-AMP 1,6-hydrolase (EC 3.5.4.19), encoded by hisIE [ATHE_RS07340].
- H+ + phosphoribosylformiminoaicar-phosphate <=> phosphoribulosylformimino-AICAR-phosphate in the cytosol. N-(5'-Phospho-D-ribosylformimino)-5-amino-1- (5''-phospho-D-ribosyl)-4-imidazolecarboxamide ketol-isomerase (EC 5.3.1.16), encoded by hisA [ATHE_RS07350].
- L-Glutamine + phosphoribulosylformimino-AICAR-phosphate => L-Glutamate + 2 H+ + D-erythro-imidazol-glycerol-phosphate + AICAR in the cytosol. Imidazole-glycerol-3-phosphate synthase (EC 2.4.2.-, 4.1.3.-, 4.3.2.10), encoded by hisH [ATHE_RS07355] and hisF [ATHE_RS07345].
- D-erythro-imidazol-glycerol-phosphate => H2O + imidazole acetol-phosphate in the cytosol. D-erythro-1-(Imidazol-4-yl)glycerol 3-phosphate hydro-lyase (EC 4.2.1.19), encoded by hisB [ATHE_RS07360].
- H2O + L-histidinol-phosphate => Phosphate + L-Histidinol in the cytosol. L-Histidinol-phosphate phosphohydrolase (EC 3.1.3.15), encoded by ATHE_RS08595.
- NAD + L-Histidinol <=> NADH + H+ + L-Histidinal in the cytosol. L-Histidinol:NAD+ oxidoreductase (EC 1.1.1.23), encoded by hisD [ATHE_RS07370].
- H2O + NAD + L-Histidinal => NADH + 2 H+ + L-Histidine in the cytosol. L-Histidinal:NAD+ oxidoreductase (EC 1.1.1.23), encoded by hisD [ATHE_RS07370].

Genes: hisC, hisG, ATHE_RS07380, ATHE_RS08595, hisD, hisIE, hisA, hisH, hisF, hisB